Gut microbiome atlas model msp_0752: Peptidoglycan biosynthesis
Organism: Ruminococcus sp. CAG:624 & UBA6407 & UBA4697 (metagenomic species pangenome msp_0752)
8 reactions.
The model file names no subsystems; reactions are grouped by the subsystem or pathway that their identifiers have in BiGG, VMH, KEGG or MetaCyc, so a group may be only a fragment of its pathway.

1. UDP-N-acetylmuramoyl-L-alanyl-D-glutamyl-L-lysine:alanyl-D-alanine, EC 6.3.2.10
   ATP + Ala-Ala + UDP-N-acetylmuramoyl-L-alanyl-D-glutamyl-L-lysine => ADP + Phosphate + H+ + UDP-N-acetylmuramoyl-L-alanyl-D-glutamyl-L-lysyl-D-alanyl-D-alanine  (cytosol)

2. UDP-N-acetylmuramoyl-L-alanyl-D-glutamyl-L-lysine:alanyl-D-alanine, EC 6.3.2.10
   ATP + Ala-Ala + UDP-N-acetylmuramoyl-L-alanyl-gamma-D-glutamyl-L-lysine => ADP + Phosphate + H+ + UDPMurAc(oyl-L-Ala-D-gamma-Glu-L-Lys-D-Ala-D-Ala)  (cytosol)

3. UDPMurAc(oyl-L-Ala-D-gamma-Glu-L-Lys-D-Ala-D-Ala):undecaprenyl-, EC 2.7.8.13
   Undecaprenylphosphate + UDPMurAc(oyl-L-Ala-D-gamma-Glu-L-Lys-D-Ala-D-Ala) <=> UMP + MurAc(oyl-L-Ala-D-gamma-Glu-L-Lys-D-Ala-D-Ala)-diphospho- undecaprenol  (cytosol)

4. UDPMurAc(oyl-L-Ala-D-gamma-Glu-L-Lys-D-Ala-D-Ala):undecaprenyl-, EC 2.7.8.13
   Undecaprenylphosphate + UDP-N-acetylmuramoyl-L-alanyl-D-glutamyl-6-carboxy-L-lysyl-D-alanyl- D-alanine <=> UMP + Undecaprenyl-diphospho-N-acetylmuramoyl-L-alanyl-D-glutamyl-meso-2-6-diaminopimeloyl-D-alanyl-D-alanine  (cytosol)

5. UDP-N-acetylglucosamine-N-acetylmuramyl-(pentapeptide)pyrophosphoryl-undecaprenol N-acetylglucosamine transferase, EC 2.4.1.227
   UDP-N-acetylglucosamine + Undecaprenyl-diphospho-N-acetylmuramoyl-L-alanyl-D-glutamyl-meso-2-6-diaminopimeloyl-D-alanyl-D-alanine <=> UDP + Undecaprenyl-diphospho-N-acetylmuramoyl--N-acetylglucosamine-L-ala-D-glu-meso-2-6-diaminopimeloyl-D-ala-D-ala  (cytosol)

6. UDP-N-acetylglucosamine-N-acetylmuramyl-(pentapeptide)pyrophosphoryl-undecaprenol N-acetylglucosamine transferase, EC 2.4.1.227
   UDP-N-acetylglucosamine + MurAc(oyl-L-Ala-D-gamma-Glu-L-Lys-D-Ala-D-Ala)-diphospho- undecaprenol <=> UDP + Undecaprenyl-diphospho-N-acetylmuramoyl-(N-acetylglucosamine)-L-alanyl-gamma-D-glutamyl-L-lysyl-D-alanyl-D-alanine  (cytosol)

7. Undecaprenyl-diphospho-N-acetylmuramoyl-(N-acetylglucosamine)-, EC 6.3.1.2
   ATP + NH3 + Undecaprenyl-diphospho-N-acetylmuramoyl-(N-acetylglucosamine)-L-alanyl-gamma-D-glutamyl-L-lysyl-D-alanyl-D-alanine => ADP + Phosphate + H+ + Undecaprenyl-diphospho-N-acetylmuramoyl-(N-acetylglucosamine)-L-alanyl-D-isoglutaminyl-L-lysyl-D-alanyl-D-alanine  (cytosol)

8. Undecaprenyl-diphosphate phosphohydrolase, EC 3.6.1.27
   H2O + Bactoprenyl diphosphate => Phosphate + H+ + Undecaprenylphosphate  (cytosol)